Glycerophospholipid metabolism in Tannerella sp. 6_1_58FAA_CT1
Subsystem of 665949.0 (lanl/friendlyNets), a genome-scale metabolic model of Tannerella sp. 6_1_58FAA_CT1. It holds 4 reactions and 2 genes.
The model file names no subsystems; reactions are grouped by the subsystem or pathway that their identifiers have in BiGG, VMH, KEGG or MetaCyc, so a group may be only a fragment of its pathway.

1. sn-Glycero-3-phosphocholine glycerophosphohydrolase, EC 3.1.4.2, 3.1.4.46
   Glycerophosphocholine + H2O -> Choline + H+ + Glycerol-3-phosphate  (cytosol)
   Genes: EHL87320.1

2. sn-Glycerol-3-phosphate:NADP+ 2-oxidoreductase, EC 1.1.1.94
   NADP + Glycerol-3-phosphate <-> NADPH + H+ + Glycerone-phosphate  (cytosol)
   Genes: EHL82164.1

3. sn-Glycerol-3-phosphate:NAD+ 2-oxidoreductase, EC 1.1.1.8, 1.1.1.94
   NAD + Glycerol-3-phosphate <-> NADH + H+ + Glycerone-phosphate  (cytosol)
   Genes: EHL82164.1

4. sn-Glycero-3-phosphoethanolamine glycerophosphohydrolase, EC 3.1.4.2, 3.1.4.46
   H2O + Glycerophosphoethanolamine -> Aminoethanol + H+ + Glycerol-3-phosphate  (cytosol)
   Genes: EHL87320.1